Context-specific HBEC model from Recon3D via FASTCORE (MSBIDynamics/HMPV-Host-VBOF): Transport, extracellular (part 6 of 13)
Organism: Homo sapiens
1774 reactions and 285 genes.

737. Folate Transport via Anion Antiport (FOLt2le)
   Folate [extracellular] + Hydroxide Ion [cytoplasm] <-> Folate [cytoplasm] + Hydroxide Ion [extracellular]

738. Folate Transport by ABCa11 (FOLABCCte)
   H2O [cytoplasm] + ATP [cytoplasm] + Folate [cytoplasm] -> H+ [cytoplasm] + ADP [cytoplasm] + Orthophosphate [cytoplasm] + Folate [extracellular]
   Genes: ABCC11 or ABCC1 or ABCC2 or ABCB4 or ABCC4 or ABCC5 or ABCG2

739. Transport of Folate (FOLTle)
   H+ [extracellular] + Folate [extracellular] -> H+ [cytoplasm] + Folate [cytoplasm]
   Genes: SLC46A1
   Evidence: PMID 19762432

740. Folate Transport by Oat1 (FOLOAT1tc)
   2-Oxoglutarate [cytoplasm] + Sodium [extracellular] + Folate [extracellular] <-> Sodium [cytoplasm] + 2-Oxoglutarate [extracellular] + Folate [cytoplasm]
   Genes: SLC22A6

741. Akg Transport via Sodium Symport (AKGt4_3)
   3 Sodium [extracellular] + 2-Oxoglutarate [extracellular] <-> 2-Oxoglutarate [cytoplasm] + 3 Sodium [cytoplasm]
   Genes: SLC13A3 or SLC13A3
   Evidence: PMID 10099705, 10794676

742. Major Facilitator (Mfs) Tcdb:2.A.1.13.1 (r2093)
   2-Oxoglutarate [cytoplasm] + Pyruvate [extracellular] <-> Pyruvate [cytoplasm] + 2-Oxoglutarate [extracellular]
   Genes: SLC16A1
   Evidence: PMID 12739169

743. Tcdb:2.A.29.2.4 Tcdb:2.A.29.16.1 (r0879)
   Sodium [extracellular] + 2-Oxoglutarate [extracellular] -> 2-Oxoglutarate [cytoplasm] + Sodium [cytoplasm]
   Genes: SLC25A19 or SLC25A21
   Evidence: PMID 11287335, 11327718

744. Major Facilitator (Mfs) Tcdb:2.A.1.13.1 (r2101)
   Acetate [cytoplasm] + 2-Oxoglutarate [extracellular] <-> 2-Oxoglutarate [cytoplasm] + Acetate [extracellular]
   Genes: SLC16A1
   Evidence: PMID 12739169

745. Acetate Reversible Transport via Proton Symport (ACt2r)
   H+ [extracellular] + Acetate [extracellular] <-> H+ [cytoplasm] + Acetate [cytoplasm]
   Evidence: PMID 9651205

746. Major Facilitator (Mfs) Tcdb:2.A.1.13.1 (r2080)
   Acetoacetate [cytoplasm] + Acetate [extracellular] <-> Acetate [cytoplasm] + Acetoacetate [extracellular]
   Genes: SLC16A1
   Evidence: PMID 12739169

747. Major Facilitator (Mfs) Tcdb:2.A.1.13.1 (r2087)
   2-Hydroxybutyrate [cytoplasm] + Acetate [extracellular] <-> 2-Hydroxybutyrate [extracellular] + Acetate [cytoplasm]
   Genes: SLC16A1
   Evidence: PMID 12739169

748. 2-Hydroxybutyrate Symport with Proton (2HBt2)
   H+ [extracellular] + 2-Hydroxybutyrate [extracellular] <-> H+ [cytoplasm] + 2-Hydroxybutyrate [cytoplasm]
   Genes: SLC16A3 or SLC16A7 or SLC16A1
   Evidence: PMID 10510291, 11101640, 12739169, 7835905, 8476015, 9425115, 9508842, 9649795, 9786900, 9824713

749. Major Facilitator (Mfs) Tcdb:2.A.1.13.1 (r2085)
   2-Hydroxybutyrate [extracellular] + Acetoacetate [cytoplasm] <-> 2-Hydroxybutyrate [cytoplasm] + Acetoacetate [extracellular]
   Genes: SLC16A1
   Evidence: PMID 12739169

750. Major Facilitator (Mfs) Tcdb:2.A.1.13.1 (r2086)
   2-Hydroxybutyrate [cytoplasm] + Pyruvate [extracellular] <-> Pyruvate [cytoplasm] + 2-Hydroxybutyrate [extracellular]
   Genes: SLC16A1
   Evidence: PMID 12739169

751. Major Facilitator (Mfs) Tcdb:2.A.1.13.1 (r2088)
   2-Hydroxybutyrate [cytoplasm] + Formate [extracellular] <-> 2-Hydroxybutyrate [extracellular] + Formate [cytoplasm]
   Genes: SLC16A1
   Evidence: PMID 12739169

752. Major Facilitator (Mfs) Tcdb:2.A.1.13.1 (r2089)
   2-Hydroxybutyrate [cytoplasm] + Propionate [extracellular] <-> 2-Hydroxybutyrate [extracellular] + Propionate [cytoplasm]
   Genes: SLC16A1
   Evidence: PMID 12739169

753. Major Facilitator (Mfs) Tcdb:2.A.1.13.1 (r2090)
   2-Hydroxybutyrate [cytoplasm] + (S)-Lactate [extracellular] <-> 2-Hydroxybutyrate [extracellular] + (S)-Lactate [cytoplasm]
   Genes: SLC16A1
   Evidence: PMID 12739169

754. Major Facilitator (Mfs) Tcdb:2.A.1.13.1 (r2091)
   2-Hydroxybutyrate [cytoplasm] + Butyrate [extracellular] <-> 2-Hydroxybutyrate [extracellular] + Butyrate [cytoplasm]
   Genes: SLC16A1
   Evidence: PMID 12739169

755. Major Facilitator (Mfs) Tcdb:2.A.1.13.1 (r2092)
   2-Hydroxybutyrate [cytoplasm] + All-Trans-Retinoate [extracellular] <-> 2-Hydroxybutyrate [extracellular] + All-Trans-Retinoate [cytoplasm]
   Genes: SLC16A1
   Evidence: PMID 12739169

756. Major Facilitator (Mfs) Tcdb:2.A.1.13.1 (r2109)
   2-Hydroxybutyrate [cytoplasm] + 2-Oxoglutarate [extracellular] <-> 2-Oxoglutarate [cytoplasm] + 2-Hydroxybutyrate [extracellular]
   Genes: SLC16A1
   Evidence: PMID 12739169

757. Major Facilitator (Mfs) Tcdb:2.A.1.13.1 (r2133)
   2-Hydroxybutyrate [cytoplasm] + (R)-3-Hydroxybutyrate [extracellular] <-> 2-Hydroxybutyrate [extracellular] + (R)-3-Hydroxybutyrate [cytoplasm]
   Genes: SLC16A1
   Evidence: PMID 12739169

758. (R)-3-Hydroxybutanoate Transport via H+ Symport (BHBt)
   H+ [extracellular] + (R)-3-Hydroxybutyrate [extracellular] <-> H+ [cytoplasm] + (R)-3-Hydroxybutyrate [cytoplasm]
   Evidence: PMID 1408469, 16380372

759. Major Facilitator (Mfs) Tcdb:2.A.1.13.1 (r2100)
   (R)-3-Hydroxybutyrate [cytoplasm] + Pyruvate [extracellular] <-> Pyruvate [cytoplasm] + (R)-3-Hydroxybutyrate [extracellular]
   Genes: SLC16A1
   Evidence: PMID 12739169

760. Major Facilitator (Mfs) Tcdb:2.A.1.13.1 (r2108)
   2-Oxoglutarate [extracellular] + (R)-3-Hydroxybutyrate [cytoplasm] <-> 2-Oxoglutarate [cytoplasm] + (R)-3-Hydroxybutyrate [extracellular]
   Genes: SLC16A1
   Evidence: PMID 12739169

761. Major Facilitator (Mfs) Tcdb:2.A.1.13.1 (r2102)
   2-Oxoglutarate [extracellular] + Formate [cytoplasm] <-> 2-Oxoglutarate [cytoplasm] + Formate [extracellular]
   Genes: SLC16A1
   Evidence: PMID 12739169

762. Major Facilitator (Mfs) Tcdb:2.A.1.13.1 (r2103)
   Propionate [cytoplasm] + 2-Oxoglutarate [extracellular] <-> 2-Oxoglutarate [cytoplasm] + Propionate [extracellular]
   Genes: SLC16A1
   Evidence: PMID 12739169

763. Major Facilitator (Mfs) Tcdb:2.A.1.13.1 (r2104)
   Acetoacetate [cytoplasm] + 2-Oxoglutarate [extracellular] <-> 2-Oxoglutarate [cytoplasm] + Acetoacetate [extracellular]
   Genes: SLC16A1
   Evidence: PMID 12739169

764. Major Facilitator (Mfs) Tcdb:2.A.1.13.1 (r2079)
   Acetoacetate [cytoplasm] + Pyruvate [extracellular] <-> Pyruvate [cytoplasm] + Acetoacetate [extracellular]
   Genes: SLC16A1
   Evidence: PMID 12739169

765. Major Facilitator (Mfs) Tcdb:2.A.1.13.1 (r2081)
   Acetoacetate [cytoplasm] + Formate [extracellular] <-> Formate [cytoplasm] + Acetoacetate [extracellular]
   Genes: SLC16A1
   Evidence: PMID 12739169

766. Major Facilitator (Mfs) Tcdb:2.A.1.13.1 (r2082)
   Acetoacetate [cytoplasm] + Propionate [extracellular] <-> Propionate [cytoplasm] + Acetoacetate [extracellular]
   Genes: SLC16A1
   Evidence: PMID 12739169

767. Major Facilitator (Mfs) Tcdb:2.A.1.13.1 (r2083)
   Acetoacetate [cytoplasm] + (S)-Lactate [extracellular] <-> (S)-Lactate [cytoplasm] + Acetoacetate [extracellular]
   Genes: SLC16A1
   Evidence: PMID 12739169

768. Major Facilitator (Mfs) Tcdb:2.A.1.13.1 (r2084)
   Acetoacetate [cytoplasm] + All-Trans-Retinoate [extracellular] <-> All-Trans-Retinoate [cytoplasm] + Acetoacetate [extracellular]
   Genes: SLC16A1
   Evidence: PMID 12739169

769. Major Facilitator (Mfs) Tcdb:2.A.1.13.1 (r2125)
   Butyrate [cytoplasm] + Acetoacetate [extracellular] <-> Acetoacetate [cytoplasm] + Butyrate [extracellular]
   Genes: SLC16A1
   Evidence: PMID 12739169

770. Major Facilitator (Mfs) Tcdb:2.A.1.13.1 (r2126)
   (R)-3-Hydroxybutyrate [cytoplasm] + Acetoacetate [extracellular] <-> Acetoacetate [cytoplasm] + (R)-3-Hydroxybutyrate [extracellular]
   Genes: SLC16A1
   Evidence: PMID 12739169

771. Acetoacetate Transport via Proton Symport (ACACt2)
   H+ [extracellular] + Acetoacetate [extracellular] <-> H+ [cytoplasm] + Acetoacetate [cytoplasm]
   Genes: SLC16A1 or SLC16A7
   Evidence: PMID 10510291, 11101640, 12739169, 7835905, 8476015, 9425115, 9508842, 9649795, 9786900, 9824713
   Note: originally named AACTP NCD

772. Major Facilitator (Mfs) Tcdb:2.A.1.13.1 (r2115)
   Acetate [extracellular] + (R)-3-Hydroxybutyrate [cytoplasm] <-> Acetate [cytoplasm] + (R)-3-Hydroxybutyrate [extracellular]
   Genes: SLC16A1
   Evidence: PMID 12739169

773. Major Facilitator (Mfs) Tcdb:2.A.1.13.1 (r2094)
   Acetate [cytoplasm] + Pyruvate [extracellular] <-> Pyruvate [cytoplasm] + Acetate [extracellular]
   Genes: SLC16A1
   Evidence: PMID 12739169

774. Active Transport (r0881)
   Sodium [extracellular] + Acetate [extracellular] -> Sodium [cytoplasm] + Acetate [cytoplasm]
   Evidence: PMID 12107270, 12739169, 12829793, 17245649, 18375207, 8476015, 8557697, 9786900

775. Major Facilitator (Mfs) Tcdb:2.A.1.13.1 (r2110)
   Acetate [extracellular] + Formate [cytoplasm] <-> Acetate [cytoplasm] + Formate [extracellular]
   Genes: SLC16A1
   Evidence: PMID 12739169

776. Major Facilitator (Mfs) Tcdb:2.A.1.13.1 (r2111)
   Acetate [extracellular] + Propionate [cytoplasm] <-> Acetate [cytoplasm] + Propionate [extracellular]
   Genes: SLC16A1
   Evidence: PMID 12739169

777. Major Facilitator (Mfs) Tcdb:2.A.1.13.1 (r2112)
   Acetate [extracellular] + (S)-Lactate [cytoplasm] <-> Acetate [cytoplasm] + (S)-Lactate [extracellular]
   Genes: SLC16A1
   Evidence: PMID 12739169

778. Major Facilitator (Mfs) Tcdb:2.A.1.13.1 (r2113)
   Acetate [extracellular] + Butyrate [cytoplasm] <-> Acetate [cytoplasm] + Butyrate [extracellular]
   Genes: SLC16A1
   Evidence: PMID 12739169

779. Major Facilitator (Mfs) Tcdb:2.A.1.13.1 (r2114)
   Acetate [extracellular] + All-Trans-Retinoate [cytoplasm] <-> Acetate [cytoplasm] + All-Trans-Retinoate [extracellular]
   Genes: SLC16A1
   Evidence: PMID 12739169

780. Major Facilitator (Mfs) Tcdb:2.A.1.13.1 (r2099)
   All-Trans-Retinoate [cytoplasm] + Pyruvate [extracellular] <-> Pyruvate [cytoplasm] + All-Trans-Retinoate [extracellular]
   Genes: SLC16A1
   Evidence: PMID 12739169

781. Major Facilitator (Mfs) Tcdb:2.A.1.13.1 (r2095)
   Formate [cytoplasm] + Pyruvate [extracellular] <-> Pyruvate [cytoplasm] + Formate [extracellular]
   Genes: SLC16A1
   Evidence: PMID 12739169

782. Major Facilitator (Mfs) Tcdb:2.A.1.13.1 (r2116)
   Propionate [cytoplasm] + Formate [extracellular] <-> Formate [cytoplasm] + Propionate [extracellular]
   Genes: SLC16A1
   Evidence: PMID 12739169

783. Major Facilitator (Mfs) Tcdb:2.A.1.13.1 (r2117)
   Formate [extracellular] + (S)-Lactate [cytoplasm] <-> Formate [cytoplasm] + (S)-Lactate [extracellular]
   Genes: SLC16A1
   Evidence: PMID 12739169

784. Major Facilitator (Mfs) Tcdb:2.A.1.13.1 (r2118)
   Butyrate [cytoplasm] + Formate [extracellular] <-> Formate [cytoplasm] + Butyrate [extracellular]
   Genes: SLC16A1
   Evidence: PMID 12739169

785. Major Facilitator (Mfs) Tcdb:2.A.1.13.1 (r2098)
   Butyrate [cytoplasm] + Pyruvate [extracellular] <-> Pyruvate [cytoplasm] + Butyrate [extracellular]
   Genes: SLC16A1
   Evidence: PMID 12739169

786. Major Facilitator (Mfs) Tcdb:2.A.1.13.1 (r2106)
   2-Oxoglutarate [extracellular] + Butyrate [cytoplasm] <-> 2-Oxoglutarate [cytoplasm] + Butyrate [extracellular]
   Genes: SLC16A1
   Evidence: PMID 12739169

787. Major Facilitator (Mfs) Tcdb:2.A.1.13.1 (r2105)
   2-Oxoglutarate [extracellular] + (S)-Lactate [cytoplasm] <-> 2-Oxoglutarate [cytoplasm] + (S)-Lactate [extracellular]
   Genes: SLC16A1
   Evidence: PMID 12739169

788. Major Facilitator (Mfs) Tcdb:2.A.1.13.1 (r2107)
   2-Oxoglutarate [extracellular] + All-Trans-Retinoate [cytoplasm] <-> 2-Oxoglutarate [cytoplasm] + All-Trans-Retinoate [extracellular]
   Genes: SLC16A1
   Evidence: PMID 12739169

789. Transport of 2-Oxoadipate by Alpha-Ketoglutarate Antiport (2OXOADPt)
   2-Oxoadipate [cytoplasm] + 2-Oxoglutarate [extracellular] <-> 2-Oxoglutarate [cytoplasm] + 2-Oxoadipate [extracellular]

790. Major Facilitator (Mfs) Tcdb:2.A.1.13.1 (r2119)
   Formate [extracellular] + All-Trans-Retinoate [cytoplasm] <-> Formate [cytoplasm] + All-Trans-Retinoate [extracellular]
   Genes: SLC16A1
   Evidence: PMID 12739169

791. Major Facilitator (Mfs) Tcdb:2.A.1.13.1 (r2120)
   (R)-3-Hydroxybutyrate [cytoplasm] + Formate [extracellular] <-> (R)-3-Hydroxybutyrate [extracellular] + Formate [cytoplasm]
   Genes: SLC16A1
   Evidence: PMID 12739169

792. Major Facilitator (Mfs) Tcdb:2.A.1.13.1 (r2124)
   (R)-3-Hydroxybutyrate [cytoplasm] + Propionate [extracellular] <-> Propionate [cytoplasm] + (R)-3-Hydroxybutyrate [extracellular]
   Genes: SLC16A1
   Evidence: PMID 12739169

793. Major Facilitator (Mfs) Tcdb:2.A.1.13.1 (r2129)
   (R)-3-Hydroxybutyrate [cytoplasm] + (S)-Lactate [extracellular] <-> (R)-3-Hydroxybutyrate [extracellular] + (S)-Lactate [cytoplasm]
   Genes: SLC16A1
   Evidence: PMID 12739169

794. Major Facilitator (Mfs) Tcdb:2.A.1.13.1 (r2131)
   (R)-3-Hydroxybutyrate [cytoplasm] + Butyrate [extracellular] <-> (R)-3-Hydroxybutyrate [extracellular] + Butyrate [cytoplasm]
   Genes: SLC16A1
   Evidence: PMID 12739169

795. Major Facilitator (Mfs) Tcdb:2.A.1.13.1 (r2132)
   (R)-3-Hydroxybutyrate [cytoplasm] + All-Trans-Retinoate [extracellular] <-> (R)-3-Hydroxybutyrate [extracellular] + All-Trans-Retinoate [cytoplasm]
   Genes: SLC16A1
   Evidence: PMID 12739169

796. Major Facilitator (Mfs) Tcdb:2.A.1.13.1 (r2123)
   All-Trans-Retinoate [cytoplasm] + Propionate [extracellular] <-> Propionate [cytoplasm] + All-Trans-Retinoate [extracellular]
   Genes: SLC16A1
   Evidence: PMID 12739169

797. Major Facilitator (Mfs) Tcdb:2.A.1.13.1 (r2096)
   Propionate [cytoplasm] + Pyruvate [extracellular] <-> Pyruvate [cytoplasm] + Propionate [extracellular]
   Genes: SLC16A1
   Evidence: PMID 12739169

798. Major Facilitator (Mfs) Tcdb:2.A.1.13.1 (r2121)
   (S)-Lactate [cytoplasm] + Propionate [extracellular] <-> Propionate [cytoplasm] + (S)-Lactate [extracellular]
   Genes: SLC16A1
   Evidence: PMID 12739169

799. Major Facilitator (Mfs) Tcdb:2.A.1.13.1 (r2097)
   (S)-Lactate [cytoplasm] + Pyruvate [extracellular] <-> Pyruvate [cytoplasm] + (S)-Lactate [extracellular]
   Genes: SLC16A1
   Evidence: PMID 12739169

800. Major Facilitator (Mfs) Tcdb:2.A.1.13.1 (r2127)
   Butyrate [cytoplasm] + (S)-Lactate [extracellular] <-> (S)-Lactate [cytoplasm] + Butyrate [extracellular]
   Genes: SLC16A1
   Evidence: PMID 12739169

801. Major Facilitator (Mfs) Tcdb:2.A.1.13.1 (r2122)
   Butyrate [cytoplasm] + Propionate [extracellular] <-> Propionate [cytoplasm] + Butyrate [extracellular]
   Genes: SLC16A1
   Evidence: PMID 12739169

802. Major Facilitator (Mfs) Tcdb:2.A.1.13.1 (r2130)
   All-Trans-Retinoate [cytoplasm] + Butyrate [extracellular] <-> Butyrate [cytoplasm] + All-Trans-Retinoate [extracellular]
   Genes: SLC16A1
   Evidence: PMID 12739169

803. Butyrate Transport by Smct1 (BUTSMCT1)
   Sodium [extracellular] + Butyrate [extracellular] <-> Sodium [cytoplasm] + Butyrate [cytoplasm]
   Genes: SLC5A8

804. Butyrate Transport via Proton Symport, Reversible (BUTt2r)
   H+ [extracellular] + Butyrate [extracellular] <-> H+ [cytoplasm] + Butyrate [cytoplasm]
   Genes: SLC16A1
   Evidence: PMID 10510291, 11827462, 12739169, 7835905, 8476015, 9508842, 9649795, 9824713

805. HMR_0155
   Butyrate [extracellular] <-> Butyrate [cytoplasm]
   Genes: SLC27A6 or FABP3 or SLC27A1 or CD36 or SLC27A3 or FABP2 or FABP1 or FABP7 or FABP5 or SLC27A4 or FABP6 or FABP4 or FABP12 or FABP9

806. Major Facilitator (Mfs) Tcdb:2.A.1.13.1 (r2128)
   All-Trans-Retinoate [cytoplasm] + (S)-Lactate [extracellular] <-> All-Trans-Retinoate [extracellular] + (S)-Lactate [cytoplasm]
   Genes: SLC16A1
   Evidence: PMID 12739169

807. Lactate Transport by Smct1 (L_LACt4r)
   Sodium [extracellular] + (S)-Lactate [extracellular] <-> Sodium [cytoplasm] + (S)-Lactate [cytoplasm]
   Genes: SLC5A8
   Evidence: PMID 8476015, 9425115

808. Transport of Prostaglandin E3, Lactate Antiport (C06439t)
   (S)-Lactate [extracellular] + Prostaglandin-E3 [cytoplasm] <-> (S)-Lactate [cytoplasm] + Prostaglandin-E3 [extracellular]
   Evidence: PMID 11997326

809. L-Lactate Reversible Transport via Proton Symport (L_LACt2r)
   H+ [extracellular] + (S)-Lactate [extracellular] <-> H+ [cytoplasm] + (S)-Lactate [cytoplasm]
   Genes: SLC16A7 or SLC16A8 or SLC16A1 or SLC16A3 or BSG
   Evidence: PMID 10493836, 10510291, 11101640, 11827462, 12739169, 7835905, 8476015, 9425115, 9508842, 9649795, 9786900, 9824713

810. Propionate Transport by Smct1 (PPASMCT1)
   Sodium [extracellular] + Propionate [extracellular] <-> Sodium [cytoplasm] + Propionate [cytoplasm]
   Genes: SLC5A8

811. Pyruvate Transport by Smct1 (PYRSMCT1)
   Sodium [extracellular] + Pyruvate [extracellular] <-> Pyruvate [cytoplasm] + Sodium [cytoplasm]
   Genes: SLC5A8

812. Transport of Pyruvate Reversible via Proton Symport (PYRt2r)
   H+ [extracellular] + Pyruvate [extracellular] <-> H+ [cytoplasm] + Pyruvate [cytoplasm]
   Genes: SLC16A3 or SLC16A7 or SLC16A1
   Evidence: PMID 10510291, 11101640, 12739169, 7835905, 8476015, 9425115, 9508842, 9649795, 9786900, 9824713

813. HMR_8670
   2 Chloride [extracellular] + Formate [cytoplasm] -> 2 Chloride [cytoplasm] + Formate [extracellular]
   Genes: SLC26A6

814. Folate Transport by Oats (FOLOAT2tc)
   Folate [extracellular] + Sulfate [cytoplasm] <-> Folate [cytoplasm] + Sulfate [extracellular]
   Genes: SLC22A7 or SLC22A8 or SLC22A11

815. Sulfate Transport via Oxalate Antiport (2:1) (SO4OXAtex2)
   Oxalate [cytoplasm] + 2 Sulfate [extracellular] -> Oxalate [extracellular] + 2 Sulfate [cytoplasm]
   Genes: SLC26A6 or SLC26A6 or SLC26A6
   Evidence: PMID 12759755

816. Sulfate Transport via Sodium Symport (SO4t4_2)
   2 Sodium [extracellular] + Sulfate [extracellular] <-> 2 Sodium [cytoplasm] + Sulfate [cytoplasm]
   Genes: SLC13A4
   Evidence: PMID 10535998, 15607730

817. Active Transport (r1162), EC 4.1.3.6
   H2O [cytoplasm] + ATP [cytoplasm] + Sulfate [cytoplasm] -> H+ [cytoplasm] + ADP [cytoplasm] + Orthophosphate [cytoplasm] + Sulfate [extracellular]
   Evidence: PMID 15297262

818. Transport of 5-Hydroxyindoleacetate (5HOXINDOAtr)
   Sulfate [cytoplasm] + 5-Hydroxyindoleacetate [extracellular] <-> 5-Hydroxyindoleacetate [cytoplasm] + Sulfate [extracellular]
   Genes: SLC4A1

819. Transport of Quinolinic Acid (QULNtr)
   Sulfate [cytoplasm] + Quinolinic Acid [extracellular] <-> Quinolinic Acid [cytoplasm] + Sulfate [extracellular]
   Genes: SLC22A6

820. Transport of Methylmalonate, Antiport with Sulphate (HC00900t2)
   Sulfate [extracellular] + Methylmalonate [cytoplasm] <-> Sulfate [cytoplasm] + Methylmalonate [extracellular]
   Evidence: PMID 18213522
   Note: In agreement with these observations, brain mitochondrial swelling experiments indicate that MMA is an important inhibitor of succinate transport by the dicarboxylate carrier.

821. Transport of Methylmalonate, Antiport with Phsophate (HC00900t4)
   Orthophosphate [extracellular] + Methylmalonate [cytoplasm] <-> Orthophosphate [cytoplasm] + Methylmalonate [extracellular]
   Evidence: PMID 18213522
   Note: In agreement with these observations, brain mitochondrial swelling experiments indicate that MMA is an important inhibitor of succinate transport by the dicarboxylate carrier.

822. HMR_7700
   3 Sodium [extracellular] + Sulfate [extracellular] -> 3 Sodium [cytoplasm] + Sulfate [cytoplasm]
   Genes: SLC13A1

823. HMR_9590
   2 H+ [extracellular] + Sulfate [extracellular] -> 2 H+ [cytoplasm] + Sulfate [cytoplasm]
   Genes: SLC26A1 or SLC26A2

824. Folate Transport by Folate Receptors (r0963)
   Folate [extracellular] -> Folate [cytoplasm]
   Genes: FOLR1 or FOLR2 or FOLR3
   Evidence: PMID 14739191, 14977409, 14998787, 16109384, 16171773, 16750224

825. Hydroxyprogesterone Transport, Antiport (APRGSTRNt1e)
   (20S)-20-Hydroxypregn-4-En-3-One [extracellular] + Hydroxide Ion [cytoplasm] <-> (20S)-20-Hydroxypregn-4-En-3-One [cytoplasm] + Hydroxide Ion [extracellular]
   Genes: SLC19A1
   Evidence: PMID 17687501
   Note: These results suggest that progesterone inhibits reduced folate carrier (RFC). In conclusion, our results show that progesterone, a sterol produced by the placenta, inhibits both folic acid (FA) uptake and efflux in BeWo cells and primary cultured human trophoblasts.

826. 7-Dehydrochenodeoxycholic acid transport via bicarbonate countertransport (7DHCDCHOLt)
   Bicarbonate [cytoplasm] + 7-Dehydrochenodeoxycholic acid; 7oxo-3alpha-hydroxy-5beta-cholan-24-oic acid [extracellular] <-> Bicarbonate [extracellular] + 7-Dehydrochenodeoxycholic acid; 7oxo-3alpha-hydroxy-5beta-cholan-24-oic acid [cytoplasm]
   Genes: SLCO1B3 or SLCO1B1 or SLC51B or SLC51A
   Evidence: PMID 25210150, 26579438
   Note: Members of the organic anion transporting polypeptide (OATP) family (OATP1B1 and OATP1B3 in humans) in one of the main transporters on the sinusoidal membrane of the hepatocytes. The heteromeric organic solute transporter alpha-beta (OST?-OST?; SLC51A, SLC51B) is the major transporter on the basolateral membrane of the ileocytes and colonocytes. AH

827. Isocholic acid transport via bicarbonate countertransport (ISOCHOLt)
   Bicarbonate [cytoplasm] + Isochenodeoxycholic acid; 3beta,7alpha,12alpha-Trihydroxy-5beta-cholanic acid [extracellular] <-> Bicarbonate [extracellular] + Isochenodeoxycholic acid; 3beta,7alpha,12alpha-Trihydroxy-5beta-cholanic acid [cytoplasm]
   Genes: SLCO1B3 or SLCO1B1 or SLC51B or SLC51A
   Evidence: PMID 25210150, 26579438
   Note: Members of the organic anion transporting polypeptide (OATP) family (OATP1B1 and OATP1B3 in humans) in one of the main transporters on the sinusoidal membrane of the hepatocytes. The heteromeric organic solute transporter alpha-beta (OST?-OST?; SLC51A, SLC51B) is the major transporter on the basolateral membrane of the ileocytes and colonocytes. AH

828. HMR_6534
   2 Bicarbonate [cytoplasm] + Chloride [extracellular] -> 2 Bicarbonate [extracellular] + Chloride [cytoplasm]
   Genes: SLC26A8 or SLC26A7 or SLC26A2 or SLC26A9

829. Transport of Norepinephrine  via Sodium Symport (1:2), Reversible (NRPPHRt4_2_r)
   2 Sodium [extracellular] + Norepinephrine [extracellular] <-> 2 Sodium [cytoplasm] + Norepinephrine [cytoplasm]
   Genes: SLC6A2 or SLC6A3
   Evidence: PMID 12719981

830. HMR 9615 (HMR_9615)
   Sodium [extracellular] + Norepinephrine [extracellular] -> Sodium [cytoplasm] + Norepinephrine [cytoplasm]
   Genes: SLC6A2 or SLC6A3

831. Arachidonate (N-C18:1) Transport by FATP (ARACHDFATPtc)
   ATP [cytoplasm] + CoA [cytoplasm] + Arachidonate [extracellular] -> AMP [cytoplasm] + Diphosphate [cytoplasm] + Arachidonoyl Coenzyme A [cytoplasm]
   Genes: SLC27A1 or SLC27A4

832. Serotonin Transport by Ent4 (SRTNENT4tc)
   H+ [extracellular] + Serotonin [extracellular] <-> H+ [cytoplasm] + Serotonin [cytoplasm]
   Genes: SLC29A4

833. HMR 9612 (HMR_9612)
   Sodium [extracellular] + Serotonin [extracellular] -> Sodium [cytoplasm] + Serotonin [cytoplasm]

834. Major Facilitator (Mfs) Tcdb:2.A.18.6.3 (r1143)
   Sodium [extracellular] + L-Aspartate [extracellular] -> Sodium [cytoplasm] + L-Aspartate [cytoplasm]
   Genes: SLC38A3
   Evidence: PMID 10823827

835. Transport of L-Methionine by Atb0 Transporter (METATB0tc)
   2 Sodium [extracellular] + Chloride [extracellular] + L-Methionine [extracellular] -> 2 Sodium [cytoplasm] + L-Methionine [cytoplasm] + Chloride [cytoplasm]
   Genes: SLC6A14
   Evidence: PMID 18195088

836. Methionine Transport by B0At3 (METB0AT3tc)
   Sodium [extracellular] + Chloride [extracellular] + L-Methionine [extracellular] -> Sodium [cytoplasm] + L-Methionine [cytoplasm] + Chloride [cytoplasm]
   Genes: SLC6A18 and CLTRN

837. Transport of L-Lysine by Atb0 Transporter (LYSATB0tc)
   2 Sodium [extracellular] + L-Lysine [extracellular] + Chloride [extracellular] -> 2 Sodium [cytoplasm] + L-Lysine [cytoplasm] + Chloride [cytoplasm]
   Genes: SLC6A14
   Evidence: PMID 18195088

838. Iso-Leucine Transport by B0At3 (ILEB0AT3tc)
   Sodium [extracellular] + Chloride [extracellular] + L-Isoleucine [extracellular] -> Sodium [cytoplasm] + Chloride [cytoplasm] + L-Isoleucine [cytoplasm]
   Genes: SLC6A18 and CLTRN

839. Glycine Transport by B0At3 (GLYB0AT3tc)
   Sodium [extracellular] + Glycine [extracellular] + Chloride [extracellular] -> Sodium [cytoplasm] + Glycine [cytoplasm] + Chloride [cytoplasm]
   Genes: SLC6A18 and CLTRN

840. Transport of L-Glutamine by Atb0 Transporter (GLNATB0tc)
   2 Sodium [extracellular] + L-Glutamine [extracellular] + Chloride [extracellular] -> 2 Sodium [cytoplasm] + L-Glutamine [cytoplasm] + Chloride [cytoplasm]
   Genes: SLC6A14
   Evidence: PMID 18195088

841. Glutamine Transport by B0At3 (GLNB0AT3tc)
   Sodium [extracellular] + L-Glutamine [extracellular] + Chloride [extracellular] -> Sodium [cytoplasm] + L-Glutamine [cytoplasm] + Chloride [cytoplasm]
   Genes: SLC6A18 and CLTRN

842. Transport of L-Glutamine  via Sodium Symport, Reversible (GLNt4)
   Sodium [extracellular] + L-Glutamine [extracellular] -> Sodium [cytoplasm] + L-Glutamine [cytoplasm]
   Genes: SLC38A1 or SLC6A14 or SLC38A2 or SLC38A4 or (SLC6A19 and CLTRN) or (SLC6A19 and ACE2)
   Evidence: PMID 10747860, 10891391, 10930503, 11325958, 11342143, 11414754

843. Transport of L-Cysteine by Atb0 Transporter (CYSATB0tc)
   2 Sodium [extracellular] + L-Cysteine [extracellular] + Chloride [extracellular] -> 2 Sodium [cytoplasm] + L-Cysteine [cytoplasm] + Chloride [cytoplasm]
   Genes: SLC6A14
   Evidence: PMID 18195088

844. Cysteine Transport by B0At3 (CYSB0AT3tc)
   Sodium [extracellular] + L-Cysteine [extracellular] + Chloride [extracellular] -> Sodium [cytoplasm] + L-Cysteine [cytoplasm] + Chloride [cytoplasm]
   Genes: SLC6A18 and CLTRN

845. Transport of L-Asparagine by Atb0 Transporter (ASNATB0tc)
   2 Sodium [extracellular] + L-Asparagine [extracellular] + Chloride [extracellular] -> 2 Sodium [cytoplasm] + L-Asparagine [cytoplasm] + Chloride [cytoplasm]
   Genes: SLC6A14
   Evidence: PMID 18195088

846. Asparagine Transport by B0At3 (ASNB0AT3tc)
   Sodium [extracellular] + L-Asparagine [extracellular] + Chloride [extracellular] -> Sodium [cytoplasm] + L-Asparagine [cytoplasm] + Chloride [cytoplasm]
   Genes: SLC6A18 and CLTRN

847. Transport of L-Alanine by Atb0 Transporter (ALAATB0tc)
   2 Sodium [extracellular] + L-Alanine [extracellular] + Chloride [extracellular] -> 2 Sodium [cytoplasm] + L-Alanine [cytoplasm] + Chloride [cytoplasm]
   Genes: SLC6A14
   Evidence: PMID 18195088

848. Alanine Transport by B0At3 (ALAB0AT3tc)
   Sodium [extracellular] + L-Alanine [extracellular] + Chloride [extracellular] -> Sodium [cytoplasm] + L-Alanine [cytoplasm] + Chloride [cytoplasm]
   Genes: SLC6A18 and CLTRN

849. HMR 9605 (HMR_9605)
   H+ [cytoplasm] + Sodium [extracellular] + L-Alanine [extracellular] -> H+ [extracellular] + Sodium [cytoplasm] + L-Alanine [cytoplasm]
   Genes: SLC38A5

850. Transport of Beta Alanine by Beta Transport System (BALABETAtc)
   2 Sodium [extracellular] + Beta-Alanine [extracellular] + Chloride [extracellular] -> 2 Sodium [cytoplasm] + Beta-Alanine [cytoplasm] + Chloride [cytoplasm]
   Genes: SLC6A6
   Evidence: PMID 19074966, 2206910, 1324004, 16956961, 15166008, 18195088

851. Amino Acid Transporter Atb0+ Facilitated Diffusion (r0899)
   Beta-Alanine [cytoplasm] <-> Beta-Alanine [extracellular]
   Evidence: PMID 10721894, 11787643, 12269802, 12504794, 16955229, 17401668, 18599538, 3132542, 487087, 551321, 6418146, 7731061, 8010975, 8382624, 8654117, 8899554, 911815, 917262

852. Transport of Beta Alanine by Pat1 in Renal And Intestinal Cells (BALAPAT1tc)
   H+ [extracellular] + Beta-Alanine [extracellular] -> H+ [cytoplasm] + Beta-Alanine [cytoplasm]
   Genes: SLC36A1
   Evidence: PMID 17123464, 18400692, 15345686, 18195088

853. HMR 9602 (HMR_9602)
   3 Sodium [extracellular] + Beta-Alanine [extracellular] + 2 Chloride [extracellular] -> 3 Sodium [cytoplasm] + Beta-Alanine [cytoplasm] + 2 Chloride [cytoplasm]
   Genes: SLC6A12

854. Transport of Taurine by Beta Transport System (TAUBETAtc)
   2 Sodium [extracellular] + Chloride [extracellular] + Taurine [extracellular] -> 2 Sodium [cytoplasm] + Chloride [cytoplasm] + Taurine [cytoplasm]
   Genes: SLC6A6
   Evidence: PMID 19074966, 2206910, 1324004, 16956961, 15166008, 18195088

855. Taurine Transport (Sodium Symport) (2:1) (TAURt4_2_r)
   2 Sodium [extracellular] + Taurine [extracellular] <-> 2 Sodium [cytoplasm] + Taurine [cytoplasm]
   Genes: SLC6A6
   Evidence: PMID 12719981

856. Transport of Guanidinoacetic Acid (GUDACtr)
   2 Sodium [extracellular] + Chloride [extracellular] + Guanidinoacetic Acid [extracellular] -> 2 Sodium [cytoplasm] + Chloride [cytoplasm] + Guanidinoacetic Acid [cytoplasm]

857. Carnitine Transport by Atb0 (CRNATBtc)
   2 Sodium [extracellular] + Chloride [extracellular] + L-Carnitine [extracellular] -> 2 Sodium [cytoplasm] + L-Carnitine [cytoplasm] + Chloride [cytoplasm]
   Genes: SLC6A14

858. L-Carnitine Outward Transport (H+ Antiport) (CRNtHa)
   H+ [extracellular] + L-Carnitine [cytoplasm] -> H+ [cytoplasm] + L-Carnitine [extracellular]
   Genes: SLC22A4
   Evidence: PMID 12883891
   Note: SAB H+ stoichiometry unknown

859. L-Carnitine Inward Transport by Na+ Symport (CRNtuNa)
   Sodium [extracellular] + L-Carnitine [extracellular] -> Sodium [cytoplasm] + L-Carnitine [cytoplasm]
   Genes: SLC22A5
   Evidence: PMID 12883891

860. Carnitine Transport by Ct2 (CRNCT2te)
   Sodium [cytoplasm] + L-Carnitine [cytoplasm] <-> Sodium [extracellular] + L-Carnitine [extracellular]
   Genes: SLC22A16

861. HMR_6533
   2 Chloride [extracellular] + Hydroxide Ion [cytoplasm] -> 2 Chloride [cytoplasm] + Hydroxide Ion [extracellular]
   Genes: SLC26A6

862. HMR 9603 (HMR_9603)
   3 Sodium [extracellular] + 2 Chloride [extracellular] + Glycine Betaine [extracellular] -> 3 Sodium [cytoplasm] + Glycine Betaine [cytoplasm] + 2 Chloride [cytoplasm]
   Genes: SLC6A12

863. Betaine Transport (Sodium Symport) (2:1) (GLYBt4_2_r)
   2 Sodium [extracellular] + Glycine Betaine [extracellular] <-> 2 Sodium [cytoplasm] + Glycine Betaine [cytoplasm]
   Genes: SLC6A12
   Evidence: PMID 12719981

864. HMR 9604 (HMR_9604)
   3 Sodium [extracellular] + 4-Aminobutanoate [extracellular] + 2 Chloride [extracellular] -> 3 Sodium [cytoplasm] + 4-Aminobutanoate [cytoplasm] + 2 Chloride [cytoplasm]
   Genes: SLC6A12

865. HMR 9613 (HMR_9613)
   2 Sodium [extracellular] + 4-Aminobutanoate [extracellular] + Chloride [extracellular] -> 2 Sodium [cytoplasm] + 4-Aminobutanoate [cytoplasm] + Chloride [cytoplasm]
   Genes: SLC6A13 or SLC6A11 or SLC6A1

866. HMR 9620 (HMR_9620)
   Sodium [extracellular] + Choline [extracellular] + Chloride [extracellular] -> Sodium [cytoplasm] + Choline [cytoplasm] + Chloride [cytoplasm]
   Genes: SLC5A7

867. Choline, Sodium Symport (CHOLt4)
   Sodium [extracellular] + Choline [extracellular] <-> Sodium [cytoplasm] + Choline [cytoplasm]
   Genes: SLC5A7
   Evidence: PMID 11027560, 11068039, 12675135

868. Choline Uniport (CHOLtu)
   Choline [extracellular] <-> Choline [cytoplasm]
   Genes: SLC22A2 or SLC22A5 or SLC22A2

869. Acetyl Coenzyme A Transport (ACCOAgt)
   Acetyl Coenzyme A [cytoplasm] <-> Acetyl Coenzyme A [Golgi]
   Genes: SLC33A1
   Evidence: PMID 12739170

870. Acetone Transport via Proton Symport (ACETONEt2)
   H+ [extracellular] + Acetone [extracellular] <-> H+ [cytoplasm] + Acetone [cytoplasm]
   Genes: SLC16A1 or SLC16A3 or SLC16A7
   Evidence: PMID 10510291, 11101640, 12739169, 7835905, 8476015, 9425115, 9508842, 9649795, 9786900, 9824713

871. Blood Group Intracellular Transport (ACGALFUCGALACGALFUC12GAL14ACGLCGALGLUSIDEte)
   Type Iiia Glycolipid [extracellular] <-> Type Iiia Glycolipid [cytoplasm]
   Note: unknown mechanism, however these blood groups need to make it to the extracellular surface of cells NJ

872. Blood Group Intracellular Transport (ACGALFUCGALACGALFUCGALACGLCGAL14ACGLCGALGLUSIDEte)
   Type Iiiab [extracellular] <-> Type Iiiab [cytoplasm]
   Note: unknown mechanism, however these blood groups need to make it to the extracellular surface of cells NJ

873. Acn13Acngalgbside Hs Transport (ACN13ACNGALGBSIDEte)
   Sialyl-(1,3)-Sialyl-(2,6)-Galactosylgloboside [cytoplasm] <-> Sialyl-(1,3)-Sialyl-(2,6)-Galactosylgloboside [extracellular]
   Evidence: PMID 8206147

874. Acn23Acngalgbside Transport (ACN23ACNGALGBSIDEte)
   Salyl-(2,3)-Sialyl-(2,6)-Galactosylgloboside [cytoplasm] <-> Salyl-(2,3)-Sialyl-(2,6)-Galactosylgloboside [extracellular]
   Evidence: PMID 8206147

875. Adenosine Faciliated Transport in Cytosol (ADNt)
   Adenosine [extracellular] <-> Adenosine [cytoplasm]
   Genes: SLC29A2 or SLC29A1
   Evidence: PMID 10722669, 12838422

876. Adenosine Transport Cnt3 (ADNCNT3tc)
   H+ [extracellular] + Adenosine [extracellular] <-> H+ [cytoplasm] + Adenosine [cytoplasm]
   Genes: SLC28A3 or SLC29A4

877. Adenosine Transport (Na/Adn Symport) (ADNt4)
   Sodium [extracellular] + Adenosine [extracellular] -> Sodium [cytoplasm] + Adenosine [cytoplasm]
   Genes: SLC28A1 or SLC28A1 or SLC28A3 or SLC28A2
   Evidence: PMID 12856181

878. Glucuronidated Compound Transport (AHANDROSTANGLCte), EC 2.6.1.44
   H2O [cytoplasm] + ATP [cytoplasm] + 3Alpha-Hydroxy-5Beta-Androstan-17-One 3-Glucosiduronic Acid [cytoplasm] -> H+ [cytoplasm] + ADP [cytoplasm] + Orthophosphate [cytoplasm] + 3Alpha-Hydroxy-5Beta-Androstan-17-One 3-Glucosiduronic Acid [extracellular]
   Genes: ABCC1
   Note: for MDR transport NJ

879. Glucuronidated Compound Transport (ANDRSTRNGLCte), EC 3.2.1.1
   H2O [cytoplasm] + ATP [cytoplasm] + Androsterone 3-Glucosiduronic Acid [cytoplasm] -> H+ [cytoplasm] + ADP [cytoplasm] + Orthophosphate [cytoplasm] + Androsterone 3-Glucosiduronic Acid [extracellular]
   Genes: ABCC1
   Note: for MDR transport mechanism NJ

880. L-Arabinoase Extracellular Transport (ARAB_Lt)
   L-Arabinose [extracellular] <-> L-Arabinose [cytoplasm]
   Evidence: PMID 12359133, 15234337, 2167807

881. L-Ascorbate Transport via Proton Symport (ASCBt4)
   Sodium [extracellular] + L-Ascorbate [extracellular] <-> Sodium [cytoplasm] + L-Ascorbate [cytoplasm]
   Genes: SLC23A2 or SLC23A1 or SLC23A2 or SLC23A1
   Evidence: PMID 10471399, 10556483, 10556521, 10631088, 15705056

882. Bilirubin Monoglucuronide Transport Mdr (BILGLCURte)
   H2O [cytoplasm] + ATP [cytoplasm] + Mono(Glucosyluronic Acid)Bilirubin [cytoplasm] -> H+ [cytoplasm] + ADP [cytoplasm] + Orthophosphate [cytoplasm] + Mono(Glucosyluronic Acid)Bilirubin [extracellular]
   Genes: ABCC1

883. Benzoate Transport (Diffusion) (BZt)
   Benzoate [extracellular] <-> Benzoate [cytoplasm]

884. Cys-Gly Transport in via Proton Symport (CGLYt3_2_)
   2 H+ [extracellular] + L-Cysteinylglycine [extracellular] -> 2 H+ [cytoplasm] + L-Cysteinylglycine [cytoplasm]
   Genes: SLC15A2
   Evidence: PMID 12905028

885. Cholate Transport via Sodium Symport (CHOLATEt2)
   2 Sodium [extracellular] + Cholate [extracellular] -> 2 Sodium [cytoplasm] + Cholate [cytoplasm]
   Genes: SLC10A1 or SLC10A2
   Evidence: PMID 12851823, 7592981, 8132774, 9109432
   Note: electrogenic uptake NJ

886. Citrate Transport via Sodium Symport (CITt4_2)
   2 Sodium [extracellular] + Citrate [extracellular] <-> 2 Sodium [cytoplasm] + Citrate [cytoplasm]
   Genes: SLC13A2
   Evidence: PMID 8946005, 8967342

887. Active Transport (r1088)
   H+ [extracellular] + Citrate [extracellular] <-> H+ [cytoplasm] + Citrate [cytoplasm]
   Evidence: PMID 10049700, 10574970, 11389679, 11557028, 11564694, 12824232, 12930836, 14574404, 16288981, 911815

888. Citrate Transport via Sodium Symport (CITt4_4)
   4 Sodium [extracellular] + Citrate [extracellular] <-> 4 Sodium [cytoplasm] + Citrate [cytoplasm]
   Genes: SLC13A5
   Evidence: PMID 12177002, 12445824

889. Transporter of Carbon Monoxide via Diffusion (COt)
   Carbon Monoxide [cytoplasm] <-> Carbon Monoxide [extracellular]

890. Cortisol Transport (CRTSLt)
   Cortisol [extracellular] <-> Cortisol [cytoplasm]

891. Chondroitin Sulfate A Transport, Golgi to Extracellular (CSPG_At)
   Chondroitin Sulfate A (GalNac4S-Glca) Proteoglycan [Golgi] -> Chondroitin Sulfate A (GalNac4S-Glca) Proteoglycan [extracellular]

892. Chondroitin Sulfate B Transport, Golgi to Extracellular (CSPG_Bt)
   Chondroitin Sulfate B / Dermatan Sulfate (Idoa2S-GalNac4S) Proteoglycan [Golgi] -> Chondroitin Sulfate B / Dermatan Sulfate (Idoa2S-GalNac4S) Proteoglycan [extracellular]

893. Chondroitin Sulfate C Transport, Golgi to Extracellular (CSPG_Ct)
   Chondroitin Sulfate C (GalNac6S-Glca) Proteoglycan [Golgi] -> Chondroitin Sulfate C (GalNac6S-Glca) Proteoglycan [extracellular]

894. Chondroitin Sulfate D Transport, Golgi to Extracellular (CSPG_Dt)
   Chondroitin Sulfate D (GlcNac6S-Glca2S) Proteoglycan [Golgi] -> Chondroitin Sulfate D (GlcNac6S-Glca2S) Proteoglycan [extracellular]

895. Chondroitin Sulfate E Transport, Golgi to Extracellular (CSPG_Et)
   Chondroitin Sulfate E (GalNac4,6Dis-Glca) Proteoglycan [Golgi] -> Chondroitin Sulfate E (GalNac4,6Dis-Glca) Proteoglycan [extracellular]

896. Transport of Cyanide via Diffusion (CYANt)
   Hydrogen Cyanide [extracellular] <-> Hydrogen Cyanide [cytoplasm]
   Note: assumed to be readily diffusible MM

897. Cytidine Faciliated Transport in Cytosol (CYTDt)
   Cytidine [extracellular] <-> Cytidine [cytoplasm]
   Genes: SLC29A2 or SLC29A1
   Evidence: PMID 10722669, 12838422

898. Cytidine Transport in via Proton Symport, Reversible (CYTDt2r)
   H+ [extracellular] + Cytidine [extracellular] <-> H+ [cytoplasm] + Cytidine [cytoplasm]
   Genes: SLC28A3

899. Cytidine Transport in via Sodium Symport (CYTDt4)
   Sodium [extracellular] + Cytidine [extracellular] -> Sodium [cytoplasm] + Cytidine [cytoplasm]
   Genes: SLC28A1 or SLC28A1 or SLC28A3
   Evidence: PMID 12856181

900. Bile Acid Intracellular Transport (DGCHOLte)
   Glycochenodeoxycholate [extracellular] <-> Glycochenodeoxycholate [cytoplasm]
   Note: unknown mechanism, however bile acids need to be secreted out of the cell NJ

901. Dehydroascorbate Transport (Uniport) (DHAAt1r)
   Dehydroascorbide [extracellular] <-> Dehydroascorbide [cytoplasm]
   Genes: SLC2A3 or SLC2A1 or SLC2A4
   Evidence: PMID 10421229, 12750891, 15705056, 2656669, 3170580, 8504756, 9230074